Pantoea.dispersa_12_model (LanCong07/maize): Murein Recycling
Organism: Pantoea dispersa
6 reactions.
The model file names no subsystems; reactions are grouped by the subsystem or pathway that their identifiers have in BiGG, VMH, KEGG or MetaCyc, so a group may be only a fragment of its pathway.

- H2O + Two disacharide linked murein units, tripeptide crosslinked tetrapeptide (A2pm->D-ala) (middle of chain) → Two linked disacharide tetrapeptide and tripeptide murein units (uncrosslinked, middle of chain) in the periplasm. Murein D,D-endopeptidase (murein3px4p) (periplasm), no gene assigned.
- H2O + Two disacharide linked murein units, tripeptide crosslinked tripeptide (A2pm->A2pm) (middle of chain) → Two linked disacharide tripeptide murein units (uncrosslinked, middle of chain) in the periplasm. Murein L,D-endopeptidase (murein3px3p) (periplasm), no gene assigned.
- Two linked disacharide tripeptide murein units (uncrosslinked, middle of chain) → 2 N-Acetyl-D-glucosamine(anhydrous)N-Acetylmuramyl-tripeptide in the periplasm. Murein lytic transglycosylase (murein3p3p) (periplasm), no gene assigned.
- N-Acetyl-D-glucosamine(anhydrous)N-Acetylmuramyl-tripeptide + H2O → L-alanine-D-glutamate-meso-2,6-diaminoheptanedioate + N-Acetyl-D-glucosamine(anhydrous)N-Acetylmuramic acid in the periplasm. N-Acetyl-D-glucosamine(anhydrous)N-Acetylmuramyl-tripeptide amidase (periplasm), no gene assigned.
- L-alanine-D-glutamate-meso-2,6-diaminoheptanedioate [periplasm] + ATP [cytosol] + H2O [cytosol] → L-alanine-D-glutamate-meso-2,6-diaminoheptanedioate [cytosol] + ADP [cytosol] + H+ [cytosol] + Phosphate [cytosol]. Tripeptide (LalaDgluMdap) transport via ABC system (periplasm), no gene assigned.
- L-alanine-D-glutamate-meso-2,6-diaminoheptanedioate + ATP + UDP-N-acetylmuramate → ADP + H+ + Phosphate + UDP-N-acetylmuramoyl-L-alanyl-D-gamma-glutamyl-meso-2,6-diaminopimelate in the cytosol. UDP-N-acetylmuramate:L-alanyl-gamma-D-glutamyl-meso-diaminopimelate ligase, no gene assigned.